One carbon pool by folate in Salinibacter ruber DSM 13855
Subsystem of Salinibacter ruber DSM 13855 (ModelSEED/ProjectNotebooks), a genome-scale metabolic model of Salinibacter ruber DSM 13855. It holds 8 reactions and 6 genes.
The model file names no subsystems; reactions are grouped by the subsystem or pathway that their identifiers have in BiGG, VMH, KEGG or MetaCyc, so a group may be only a fragment of its pathway.

reaction | equation | compartment | EC | gene rule | PMID
5-methyltetrahydrofolate:NADP+ oxidoreductase | 5-Methyltetrahydrofolate + NADP <=> NADPH + H+ + 5-10-Methylenetetrahydrofolate | cytosol | 1.5.1.20 | peg_1980 or peg_136 | -
5,10-methylenetetrahydrofolate:NADP+ oxidoreductase | 5-10-Methylenetetrahydrofolate + NADP <=> 5-10-Methenyltetrahydrofolate + NADPH | cytosol | 1.5.1.5 | peg_1737 | -
5,10-Methenyltetrahydrofolate 5-hydrolase(decyclizing) | 5-10-Methenyltetrahydrofolate + H2O <=> 10-Formyltetrahydrofolate + H+ | cytosol | 3.5.4.9 | peg_1737 | -
Formate:tetrahydrofolate ligase (ADP-forming) | Tetrahydrofolate + Formate + ATP <=> ADP + 10-Formyltetrahydrofolate + Phosphate | cytosol | 6.3.4.3 | GAP | -
5-methyltetrahydrofolate:NAD+ oxidoreductase | 5-Methyltetrahydrofolate + NAD <=> NADH + H+ + 5-10-Methylenetetrahydrofolate | cytosol | 1.5.1.20 | peg_1980 or peg_136 | -
5-Formyltetrahydrofolate cyclo-ligase (ADP-forming) | 5-Formyltetrahydrofolate + ATP => 5-10-Methenyltetrahydrofolate + ADP + Phosphate | cytosol | 6.3.3.2 | peg_1541 | -
5,6,7,8-Tetrahydrofolate:NADP+ oxidoreductase | Tetrahydrofolate + NADP <=> NADPH + H+ + Dihydrofolate | cytosol | 1.5.1.3 | peg_378 | -
Dihydrofolate:NADP+ oxidoreductase | Dihydrofolate + NADP <=> NADPH + Folate + H+ | cytosol | 1.5.1.3 | peg_378 | -